Pentose phosphate pathway in Enterococcus faecalis T17
Subsystem of AGORA2 Enterococcus faecalis T17, a genome-scale metabolic model of Enterococcus faecalis T17, version 2.01. It holds 23 reactions and 20 genes.

1. Deoxyribokinase (DRBK), EC 2.7.1.15
   ATP + 2-deoxy-D-ribose -> 2-deoxy-D-ribose 5-phosphate(2-) + ADP + H+  (cytosol)
   Genes: WMQ_RS16390

2. 2-Deoxy-D-ribose-5-phosphate acetaldehyde-lyase (DRPAr), EC 4.1.2.4
   2-deoxy-D-ribose 5-phosphate(2-) <-> Acetaldehyde + Glyceraldehyde 3-phosphate  (cytosol)
   Genes: WMQ_RS04395

3. Transaldolase (TALA), EC 2.2.1.2
   Glyceraldehyde 3-phosphate + Sedoheptulose 7-phosphate <-> D-Erythrose 4-phosphate + D-Fructose 6-phosphate  (cytosol)
   Genes: 1169292.3.2101_41.peg

4. Sedoheptulose 1,7-bisphosphate D-glyceraldehyde-3-phosphate-lyase (FBA3), EC 4.1.2.13
   Sedoheptulose 1,7-bisphosphate <-> Dihydroxyacetone phosphate + D-Erythrose 4-phosphate  (cytosol)
   Genes: WMQ_RS09340

5. Transketolase (TKT2), EC 2.2.1.1
   D-Erythrose 4-phosphate + D-xylulose 5-phosphate(2-) <-> D-Fructose 6-phosphate + Glyceraldehyde 3-phosphate  (cytosol)
   Genes: 1169292.3.1491_42.peg

6. Transketolase (TKT1), EC 2.2.1.1
   alpha-D-Ribose 5-phosphate + D-xylulose 5-phosphate(2-) <-> Glyceraldehyde 3-phosphate + Sedoheptulose 7-phosphate  (cytosol)
   Genes: 1169292.3.1491_42.peg

7. ATPSedoheptulose 7-phosphate 1-phosphotransferase (PFK_3), EC 2.7.1.11
   ATP + Sedoheptulose 7-phosphate -> ADP + H+ + Sedoheptulose 1,7-bisphosphate  (cytosol)
   Genes: WMQ_RS08680

8. 2-Deoxy-D-Ribose 1-Phosphate 1, 5-Phosphomutase Ec:5.4.2.7 (r0570)
   2-Deoxy-D-ribose 1-phosphate <-> 2-deoxy-D-ribose 5-phosphate(2-)  (cytosol)
   Genes: WMQ_RS04460

9. glucose 6-phosphate dehydrogenase (G6PDH2)
   D-Glucose 6-phosphate + NADP+ -> 6-phospho-D-glucono-1,5-lactone + H+ + NADPH  (cytosol)
   Genes: WMQ_RS08465

10. 6-Phosphogluconolactonase (PGL), EC 3.1.1.31
   6-phospho-D-glucono-1,5-lactone + H2O -> 6-Phospho-D-gluconate + H+  (cytosol)
   Genes: 1169292.3.1863_32.peg

11. 6-phosphogluconate dehydratase (EDD), EC 4.2.1.12
   6-Phospho-D-gluconate -> 2-Dehydro-3-deoxy-D-gluconate 6-phosphate + H2O  (cytosol)

12. 2-dehydro-3-deoxy-phosphogluconate aldolase (EDA), EC 4.1.2.14
   2-Dehydro-3-deoxy-D-gluconate 6-phosphate -> Glyceraldehyde 3-phosphate + Pyruvate  (cytosol)

13. Phosphogluconate Dehydrogenase (GND), EC 1.1.1.351, 1.1.1.44
   6-Phospho-D-gluconate + NADP+ -> CO2 + NADPH + D-ribulose 5-phosphate(2-)  (cytosol)
   Genes: 1169292.3.1028_18.peg or 1169292.3.2715_18.peg

14. Ribulose 5-Phosphate 3-Epimerase (RPE), EC 5.1.3.1
   D-ribulose 5-phosphate(2-) <-> D-xylulose 5-phosphate(2-)  (cytosol)
   Genes: WMQ_RS10760 or WMQ_RS17095

15. Ribose-5-Phosphate Isomerase (RPI), EC 5.3.1.6
   alpha-D-Ribose 5-phosphate <-> D-ribulose 5-phosphate(2-)  (cytosol)
   Genes: 1169292.3.199_39.peg

16. Glucose dehydrogenase (ubiquinone-8 as acceptor) (GLCDe)
   D-glucose [extracellular space] + H2O [extracellular space] + Ubiquinone-8 [cytosol] -> D-gluconate [extracellular space] + H+ [extracellular space] + Ubiquinol-8 [cytosol]

17. Gluconate dehydratase (GLCND), EC 4.2.1.39
   D-gluconate -> 2-Dehydro-3-deoxy-D-gluconate + H2O  (cytosol)
   Genes: WMQ_RS14150

18. gluconokinase (GNK), EC 2.7.1.12
   ATP + D-gluconate -> 6-Phospho-D-gluconate + ADP + H+  (cytosol)
   Genes: WMQ_RS17585

19. beta-D-Glucose:NAD+ 1-oxoreductase (GNOX), EC 1.1.1.47
   beta D-glucose + NAD+ <-> Gluconolactone + H+ + NADH  (cytosol)
   Genes: 1169292.3.110_16.peg or 1169292.3.2095_16.peg

20. beta-D-Glucose:NADP+ 1-oxoreductase (GNOXy), EC 1.1.1.47
   beta D-glucose + NADP+ <-> Gluconolactone + H+ + NADPH  (cytosol)
   Genes: 1169292.3.110_16.peg or 1169292.3.2095_16.peg

21. Phosphopentomutase (PPM), EC 5.4.2.-, 5.4.2.2, 5.4.2.7
   alpha-D-Ribose 1-phosphate <-> alpha-D-Ribose 5-phosphate  (cytosol)
   Genes: WMQ_RS04460

22. Phosphoribosylpyrophosphate Synthetase (PRPPS), EC 2.7.6.1
   ATP + alpha-D-Ribose 5-phosphate <-> AMP + H+ + 5-Phospho-alpha-D-ribose 1-diphosphate  (cytosol)
   Genes: WMQ_RS17305 or WMQ_RS13360

23. Ribokinase (RBK), EC 2.7.1.15
   ATP + D-ribose -> ADP + H+ + alpha-D-Ribose 5-phosphate  (cytosol)
   Genes: WMQ_RS16390